# Cardiolipin Biosynthesis CL(14:0/22:6(4Z,7Z,10Z,13Z,16Z,19Z)/18:1(9Z)/16:0) (SMP0661907)

Organism: Rattus norvegicus
Category: Metabolite Pathway / Metabolic
Propagated by homology from SMP0221389

## Description
Cardiolipin (CL) is an important component of the inner mitochondrial membrane where it constitutes about 20% of the total lipid composition. It is essential for the optimal function of numerous enzymes that are involved in mitochondrial energy metabolism (Wikipedia). Cardiolipin biosynthesis occurs mainly in the mitochondria, but there also exists an alternative synthesis route for CDP-diacylglycerol that takes place in the endoplasmic reticulum. This second route may supplement this pathway. All membrane-localized enzymes are coloured dark green in the image. First, dihydroxyacetone phosphate (or glycerone phosphate) from glycolysis is used by the cytosolic enzyme glycerol-3-phosphate dehydrogenase [NAD(+)] to synthesize sn-glycerol 3-phosphate. Second, the mitochondrial outer membrane enzyme glycerol-3-phosphate acyltransferase esterifies an acyl-group to the sn-1 position of sn-glycerol 3-phosphate to form 1-acyl-sn-glycerol 3-phosphate (lysophosphatidic acid or LPA). Third, the enzyme 1-acyl-sn-glycerol-3-phosphate acyltransferase converts LPA into phosphatidic acid (PA or 1,2-diacyl-sn-glycerol 3-phosphate) by esterifying an acyl-group to the sn-2 position of the glycerol backbone. PA is then transferred to the inner mitochondrial membrane to continue cardiolipin synthesis. Fourth, magnesium-dependent phosphatidate cytidylyltransferase catalyzes the conversion of PA into CDP-diacylglycerol. Fifth, CDP-diacylglycerol--glycerol-3-phosphate 3-phosphatidyltransferase synthesizes phosphatidylglycerophosphate (PGP). Sixth, phosphatidylglycerophosphatase and protein-tyrosine phosphatase dephosphorylates PGP to form phosphatidylglycerol (PG). Last, cardiolipin synthase catalyzes the synthesis of cardiolipin by transferring a phosphatidyl group from a second CDP-diacylglycerol to PG. It requires a divalent metal cation cofactor.

## References
PMID 15057822, PMID 22673903, PMID 15489334, PMID 15632090